A KEGG organism pathway
Organism: Azospirillum brasilense Az39 (Prokaryotes > Bacteria > Alphaproteobacteria > Azospirillum) (part 4 of 10)
The steps and any description are KEGG's general ones. This genome's genes are matched to them by orthology.

Reaction sequence 50
Step 3: Phosphatidylserine <=> Phosphatidylethanolamine. Phosphatidylserine <=> Phosphatidylethanolamine + CO2 (R02055, EC 4.1.1.65). Catalysed by phosphatidylserine decarboxylase: ABAZ39_04135.

Reaction sequence 51
Step 1: Carbamoyl phosphate + L-Ornithine <=> L-Citrulline. Carbamoyl phosphate + L-Ornithine <=> Orthophosphate + L-Citrulline (R01398, EC 2.1.3.3). Catalysed by ornithine carbamoyltransferase: ABAZ39_11675, ABAZ39_15370.
Step 2: L-Citrulline + L-Aspartate <=> N-(L-Arginino)succinate. ATP + L-Citrulline + L-Aspartate <=> AMP + Diphosphate + N-(L-Arginino)succinate (R01954, EC 6.3.4.5). Catalysed by argininosuccinate synthase: ABAZ39_00475.
Step 3: N-(L-Arginino)succinate <=> L-Arginine + Fumarate. N-(L-Arginino)succinate <=> Fumarate + L-Arginine (R01086, EC 4.3.2.1). Catalysed by argininosuccinate lyase: ABAZ39_20140.

Reaction sequence 52
Step 1: L-Serine <=> O-Acetyl-L-serine. L-Serine + Acetyl-CoA <=> O-Acetyl-L-serine + CoA (R00586, EC 2.3.1.30). Catalysed by serine O-acetyltransferase: ABAZ39_09760, ABAZ39_10090, ABAZ39_26005, ABAZ39_31305.
Step 2: O-Acetyl-L-serine + Hydrogen sulfide <=> L-Cysteine. O-Acetyl-L-serine + Hydrogen sulfide <=> L-Cysteine + Acetate (R00897, EC 2.5.1.47). Catalysed by cysteine synthase: ABAZ39_00180, ABAZ39_06600, ABAZ39_30045.

Reaction sequence 53
Step 1: L-Arginine <=> L-Ornithine. L-Arginine + H2O <=> L-Ornithine + Urea (R00551, EC 3.5.3.1). Catalysed by arginase: ABAZ39_20500.
Step 2: L-Ornithine <=> Putrescine. L-Ornithine <=> Putrescine + CO2 (R00670, EC 4.1.1.17). Catalysed by ornithine decarboxylase: ABAZ39_06105, ABAZ39_12645.

Reaction sequence 54
Step 1: L-Glutamate <=> gamma-L-Glutamyl-L-cysteine. ATP + L-Glutamate + L-Cysteine <=> ADP + Orthophosphate + gamma-L-Glutamyl-L-cysteine (R00894, EC 6.3.2.2). Catalysed by glutamate---cysteine ligase: ABAZ39_03255; glutamate---cysteine ligase / carboxylate-amine ligase: ABAZ39_03755.
Step 2: gamma-L-Glutamyl-L-cysteine <=> Glutathione. ATP + gamma-L-Glutamyl-L-cysteine + Glycine <=> ADP + Orthophosphate + Glutathione (R00497, EC 6.3.2.3). Catalysed by glutathione synthase: ABAZ39_13695.

Reaction sequence 55
Step 1: Acetyl-CoA <=> Acetyl phosphate. Acetyl-CoA + Orthophosphate <=> CoA + Acetyl phosphate (R00230, EC 2.3.1.8). Catalysed by phosphate acetyltransferase: ABAZ39_02620, ABAZ39_05490, ABAZ39_30020, ABAZ39_30790.
Step 2: Acetyl phosphate <=> Acetate. ATP + Acetate <=> ADP + Acetyl phosphate (R00315, EC 2.7.2.1). Catalysed by acetate kinase: ABAZ39_02625, ABAZ39_30795.

Reaction sequence 56
Step 1: (S)-Malate <=> Pyruvate + CO2. (S)-Malate + NADP+ <=> Pyruvate + CO2 + NADPH + H+ (R00216, EC 1.1.1.40). Catalysed by malate dehydrogenase (oxaloacetate-decarboxylating)(NADP+): ABAZ39_00120, ABAZ39_21905.
Step 2: Pyruvate <=> Phosphoenolpyruvate. ATP + Pyruvate + Orthophosphate <=> AMP + Phosphoenolpyruvate + Diphosphate (R00206, EC 2.7.9.1). Catalysed by pyruvate, orthophosphate dikinase: ABAZ39_07530, ABAZ39_31500.

Reaction sequence 57
Step 1: L-Proline <=> (S)-1-Pyrroline-5-carboxylate. L-Proline + Quinone <=> (S)-1-Pyrroline-5-carboxylate + Hydroquinone (R01253, EC 1.5.5.2). Catalysed by RHH-type transcriptional regulator, proline utilization regulon repressor / proline dehydrogenase / delta 1-pyrroline-5-carboxylate dehydrogenase: putA (ABAZ39_26985).
Step 2: (S)-1-Pyrroline-5-carboxylate <=> L-Glutamate 5-semialdehyde. L-Glutamate 5-semialdehyde <=> (S)-1-Pyrroline-5-carboxylate + H2O (R03314). Non-enzymatic.
Step 3: L-Glutamate 5-semialdehyde <=> L-Glutamate. L-Glutamate 5-semialdehyde + NADP+ + H2O <=> L-Glutamate + NADPH + H+ (R13148, EC 1.2.1.88). Catalysed by RHH-type transcriptional regulator, proline utilization regulon repressor / proline dehydrogenase / delta 1-pyrroline-5-carboxylate dehydrogenase: putA.

Reaction sequence 58
Step 1: UDP-glucose <=> UDP-glucuronate. UDP-glucose + H2O + 2 NAD+ <=> UDP-glucuronate + 2 NADH + 2 H+ (R00286, EC 1.1.1.22). Catalysed by UDPglucose 6-dehydrogenase: ABAZ39_23840, ABAZ39_33215.
Step 2: UDP-glucuronate <=> UDP-D-galacturonate (R01385, EC 5.1.3.6). Catalysed by UDP-glucuronate 4-epimerase: ABAZ39_04830.

Reaction sequence 59
Step 1: UDP-N-acetyl-alpha-D-glucosamine <=> UDP-N-acetyl-D-mannosamine (R00420, EC 5.1.3.14). Catalysed by UDP-N-acetylglucosamine 2-epimerase (non-hydrolysing): ABAZ39_32935.
Step 2: UDP-N-acetyl-D-mannosamine <=> UDP-N-acetyl-D-mannosaminouronate. UDP-N-acetyl-D-mannosamine + 2 NAD+ + H2O <=> UDP-N-acetyl-D-mannosaminouronate + 2 NADH + 2 H+ (R03317, EC 1.1.1.336). Catalysed by UDP-N-acetyl-D-mannosaminuronic acid dehydrogenase: ABAZ39_01485.

Reaction sequence 60
Step 1: UDP-glucose <=> UDP-alpha-D-galactose (R00291, EC 5.1.3.2). Catalysed by UDP-glucose 4-epimerase: ABAZ39_01480, ABAZ39_22985, ABAZ39_23835, ABAZ39_24725, ABAZ39_32860.
Step 2: UDP-alpha-D-galactose <=> UDP-alpha-D-galactofuranose (R00505, EC 5.4.99.9). Catalysed by UDP-galactopyranose mutase: ABAZ39_15740, ABAZ39_32065.

Reaction sequence 61
Step 1: Acetyl-CoA + Oxaloacetate <=> Citrate. Reaction R00351 (gltA, ABAZ39_16245), as in step 1 of reaction sequence 14.
Step 2: Citrate <=> Isocitrate. Reaction R01325 (ABAZ39_01095, ABAZ39_22880), as in step 2 of reaction sequence 14. Then: Reaction R01900 (ABAZ39_01095, ABAZ39_22880), as in step 2 of reaction sequence 14. Alternatively: Reaction R01324 (ABAZ39_01095, ABAZ39_22880), as in step 2 of reaction sequence 14.
Step 3: Isocitrate <=> 2-Oxoglutarate. Reaction R01899 (ABAZ39_04080, ABAZ39_04110), as in step 3 of reaction sequence 14. Then: Reaction R00268 (ABAZ39_04080, ABAZ39_04110), as in step 3 of reaction sequence 14. Alternatively: Reaction R00267 (ABAZ39_04080, ABAZ39_04110), as in step 3 of reaction sequence 14.
Step 4: 2-Oxoglutarate + Enzyme N6-(lipoyl)lysine => [Dihydrolipoyllysine-residue succinyltransferase] S-succinyldihydrolipoyllysine. 2-Oxoglutarate + Thiamin diphosphate <=> 3-Carboxy-1-hydroxypropyl-ThPP + CO2 (R00621, EC 1.2.4.2). Catalysed by 2-oxoglutarate dehydrogenase E1 component: sucA (ABAZ39_12220), ABAZ39_30380. Then: 3-Carboxy-1-hydroxypropyl-ThPP + Enzyme N6-(lipoyl)lysine <=> [Dihydrolipoyllysine-residue succinyltransferase] S-succinyldihydrolipoyllysine + Thiamin diphosphate (R03316, EC 1.2.4.2). Catalysed by 2-oxoglutarate dehydrogenase E1 component: sucA, ABAZ39_30380. Alternatively: 2-Oxoglutarate + Enzyme N6-(lipoyl)lysine <=> [Dihydrolipoyllysine-residue succinyltransferase] S-succinyldihydrolipoyllysine + CO2 (R01700, EC 1.2.4.2). Catalysed by 2-oxoglutarate dehydrogenase E1 component: sucA, ABAZ39_30380.
Step 5: [Dihydrolipoyllysine-residue succinyltransferase] S-succinyldihydrolipoyllysine => Succinyl-CoA + Enzyme N6-(dihydrolipoyl)lysine. Succinyl-CoA + Enzyme N6-(dihydrolipoyl)lysine <=> CoA + [Dihydrolipoyllysine-residue succinyltransferase] S-succinyldihydrolipoyllysine (R02570, EC 2.3.1.61). Catalysed by 2-oxoglutarate dehydrogenase E2 component (dihydrolipoamide succinyltransferase): ABAZ39_12225.
Step 6: Enzyme N6-(dihydrolipoyl)lysine <=> Enzyme N6-(lipoyl)lysine. Reaction R07618 (ABAZ39_02060, ABAZ39_17550), as in step 4 of reaction sequence 48.
- Alternative to steps 4-5: 2-Oxoglutarate <=> Succinyl-CoA. 2 Reduced ferredoxin + Succinyl-CoA + CO2 + 2 H+ <=> 2 Oxidized ferredoxin + 2-Oxoglutarate + CoA (R01197, EC 1.2.7.11, 1.2.7.3). Catalysed by 2-oxoglutarate/2-oxoacid ferredoxin oxidoreductase subunit alpha: ABAZ39_13480; 2-oxoglutarate/2-oxoacid ferredoxin oxidoreductase subunit beta: ABAZ39_13485.
Step 7: Succinyl-CoA <=> Succinate. ATP + Succinate + CoA <=> ADP + Orthophosphate + Succinyl-CoA (R00405, EC 6.2.1.5). Catalysed by succinyl-CoA synthetase alpha subunit: ABAZ39_07605, ABAZ39_12215, ABAZ39_29990; succinyl-CoA synthetase beta subunit: sucC (ABAZ39_07610), sucC (ABAZ39_12210), ABAZ39_29995. Alternatively: Succinyl-CoA + Acetate <=> Acetyl-CoA + Succinate (R10343, EC 2.8.3.18). Catalysed by succinyl-CoA:acetate CoA-transferase: ABAZ39_26615.
Step 8: Succinate <=> Fumarate. Quinone + Succinate <=> Hydroquinone + Fumarate (R02164, EC 1.3.5.1). Catalysed by succinate dehydrogenase flavoprotein subunit: ABAZ39_12105; succinate dehydrogenase cytochrome b subunit: ABAZ39_12115; succinate dehydrogenase membrane anchor subunit: ABAZ39_12110.
Step 9: Fumarate <=> (S)-Malate. (S)-Malate <=> Fumarate + H2O (R01082, EC 4.2.1.2). Catalysed by fumarate hydratase, class I: ABAZ39_06945; fumarate hydratase, class II: ABAZ39_09420.
Step 10: (S)-Malate <=> Oxaloacetate. Reaction R00342 (ABAZ39_12205), as in step 6 of reaction sequence 18.

Reaction sequence 62 (genes listed for only part of it)
Step 1: Acetyl-CoA <=> Malonyl-CoA. Reaction R00742 (ABAZ39_03125, ABAZ39_01365, ABAZ39_00750, ABAZ39_03120), as in step 1 of reaction sequence 39.
Step 2: Malonyl-CoA <=> 3-Oxopropanoate. Reaction R00740. No gene is listed for this step.
Step 3: 3-Oxopropanoate <=> 3-Hydroxypropanoate. 3-Hydroxypropanoate + NADP+ <=> 3-Oxopropanoate + NADPH + H+ (R09289, EC 1.1.1.-). Catalysed by 3-hydroxypropanoate dehydrogenase: ABAZ39_11565.
Step 4: 3-Hydroxypropanoate <=> 3-Hydroxypropionyl-CoA. 3-Hydroxypropionyl-CoA + Diphosphate + AMP <=> 3-Hydroxypropanoate + CoA + ATP (R09286, EC 6.2.1.36). Catalysed by acrylyl-CoA reductase (NADPH) / 3-hydroxypropionyl-CoA dehydratase / 3-hydroxypropionyl-CoA synthetase: ABAZ39_03340.
Step 5: 3-Hydroxypropionyl-CoA <=> Propenoyl-CoA. 3-Hydroxypropionyl-CoA <=> Propenoyl-CoA + H2O (R03045, EC 4.2.1.116, 4.2.1.17). Catalysed by enoyl-CoA hydratase: ABAZ39_14585; acrylyl-CoA reductase (NADPH) / 3-hydroxypropionyl-CoA dehydratase / 3-hydroxypropionyl-CoA synthetase: ABAZ39_03340.
Step 6: Propenoyl-CoA <=> Propanoyl-CoA. Propanoyl-CoA + NADP+ <=> Propenoyl-CoA + NADPH + H+ (R00919, EC 1.3.1.84, 1.3.1.-). Catalysed by acrylyl-CoA reductase (NADPH) / 3-hydroxypropionyl-CoA dehydratase / 3-hydroxypropionyl-CoA synthetase: ABAZ39_03340; acrylyl-CoA reductase (NADPH): ABAZ39_04685, ABAZ39_10585, ABAZ39_28320.
Step 7: Propanoyl-CoA <=> (S)-Methylmalonyl-CoA. Reaction R01859 (ABAZ39_21945, ABAZ39_21950), as in step 1 of reaction sequence 45.
Step 8: (S)-Methylmalonyl-CoA <=> (R)-Methylmalonyl-CoA. Reaction R02765 (ABAZ39_08305), as in step 2 of reaction sequence 45.
Step 9: (R)-Methylmalonyl-CoA <=> Succinyl-CoA. Reaction R00833 (ABAZ39_16200, ABAZ39_16205, ABAZ39_21935), as in step 3 of reaction sequence 45.
Step 10: Succinyl-CoA <=> Succinate. Reaction R00406. No gene is listed for this step.
Step 11: Succinate <=> Fumarate. Reaction R02164 (ABAZ39_12105, ABAZ39_12115, ABAZ39_12110), as in step 8 of reaction sequence 61.
Step 12: Fumarate <=> (S)-Malate. Reaction R01082 (ABAZ39_06945, ABAZ39_09420), as in step 9 of reaction sequence 61.
Step 13: (S)-Malate <=> L-Malyl-CoA. Reaction R00406. No gene is listed for this step.
Step 14: L-Malyl-CoA <=> Acetyl-CoA + Glyoxylate. Reaction R00473. No gene is listed for this step.
Step 15: From the product of step 6: Propanoyl-CoA <=> L-erythro-3-Methylmalyl-CoA. Reaction R00934. No gene is listed for this step.
Step 16: L-erythro-3-Methylmalyl-CoA <=> 2-Methylfumaryl-CoA. Reaction R05076. No gene is listed for this step.
Step 17: 2-Methylfumaryl-CoA <=> 3-Methylfumaryl-CoA (R09283, EC 5.4.1.3). Catalysed by 2-methylfumaryl-CoA isomerase: ABAZ39_30400.
Step 18: 3-Methylfumaryl-CoA <=> (3S)-Citramalyl-CoA. 3-Methylfumaryl-CoA + H2O <=> (3S)-Citramalyl-CoA (R09282, EC 4.2.1.153). Catalysed by 3-methylfumaryl-CoA hydratase: ABAZ39_15020, ABAZ39_20985.
Step 19: (3S)-Citramalyl-CoA <=> Acetyl-CoA + Pyruvate (R00237, EC 4.1.3.25). Catalysed by (S)-citramalyl-CoA lyase: ABAZ39_29510, ABAZ39_31970.

Reaction sequence 63 (genes listed for only part of it)
Step 1: CO2 + D-Ribulose 1,5-bisphosphate <=> 3-Phospho-D-glycerate. Reaction R00024. No gene is listed for this step.
Step 2: 3-Phospho-D-glycerate <=> 3-Phospho-D-glyceroyl phosphate. Reaction R01512 (pgk), as in step 7 of reaction sequence 6.
Step 3: 3-Phospho-D-glyceroyl phosphate <=> D-Glyceraldehyde 3-phosphate. Reaction R01061 (gapA), as in step 6 of reaction sequence 6.
Step 4: D-Glyceraldehyde 3-phosphate <=> Glycerone phosphate. Reaction R01015 (ABAZ39_08060), as in step 5 of reaction sequence 6.
Step 5: D-Glyceraldehyde 3-phosphate + Glycerone phosphate <=> D-Fructose 1,6-bisphosphate. Reaction R01068 (ABAZ39_31215, ABAZ39_04705), as in step 4 of reaction sequence 6.
Step 6: D-Fructose 1,6-bisphosphate <=> D-Fructose 6-phosphate. Reaction R00762 (glpX), as in step 8 of reaction sequence 10.
Step 7: D-Fructose 6-phosphate + D-Glyceraldehyde 3-phosphate <=> D-Erythrose 4-phosphate + D-Xylulose 5-phosphate. Reaction R01067 (ABAZ39_04730, ABAZ39_10970, ABAZ39_10975, ABAZ39_33045, ABAZ39_33050), as in step 1 of reaction sequence 29.
Step 8: D-Erythrose 4-phosphate + Glycerone phosphate <=> Sedoheptulose 1,7-bisphosphate. Sedoheptulose 1,7-bisphosphate <=> Glycerone phosphate + D-Erythrose 4-phosphate (R01829, EC 4.1.2.13). Catalysed by fructose-bisphosphate aldolase, class II: ABAZ39_31215; fructose-bisphosphate aldolase, class I: ABAZ39_04705.
Step 9: From the product of step 7: D-Erythrose 4-phosphate + D-Fructose 6-phosphate <=> Sedoheptulose 7-phosphate + D-Glyceraldehyde 3-phosphate. Reaction R08575 (ABAZ39_02075), as in step 2 of reaction sequence 29.
Step 10: From the product of step 8: Sedoheptulose 1,7-bisphosphate <=> Sedoheptulose 7-phosphate. Sedoheptulose 1,7-bisphosphate + H2O <=> Sedoheptulose 7-phosphate + Orthophosphate (R01845, EC 3.1.3.11, 3.1.3.37). Catalysed by fructose-1,6-bisphosphatase II / sedoheptulose-1,7-bisphosphatase: glpX.
Step 11: Sedoheptulose 7-phosphate + D-Glyceraldehyde 3-phosphate <=> D-Ribose 5-phosphate + D-Xylulose 5-phosphate. Reaction R01641 (ABAZ39_04730, ABAZ39_10970, ABAZ39_10975, ABAZ39_33045, ABAZ39_33050), as in step 3 of reaction sequence 29.
Step 12: D-Ribose 5-phosphate <=> D-Ribulose 5-phosphate. Reaction R01056 (ABAZ39_05885), as in step 5 of reaction sequence 29.
Step 13: From the product of step 11: D-Xylulose 5-phosphate <=> D-Ribulose 5-phosphate. Reaction R01529 (ABAZ39_08805), as in step 4 of reaction sequence 29.
Step 14: D-Ribulose 5-phosphate <=> D-Ribulose 1,5-bisphosphate. Reaction R01523. No gene is listed for this step.

Reaction sequence 64 (genes listed for only part of it)
Step 1: Uroporphyrinogen III <=> Precorrin 2. 2 S-Adenosyl-L-methionine + Uroporphyrinogen III <=> 2 S-Adenosyl-L-homocysteine + Precorrin 2 (R03194, EC 2.1.1.107). Catalysed by uroporphyrin-III C-methyltransferase: ABAZ39_06010, ABAZ39_15840, ABAZ39_19945.
Step 2: Precorrin 2 <=> Sirohydrochlorin. Precorrin 2 + NAD+ <=> Sirohydrochlorin + NADH + H+ (R03947, EC 1.3.1.76). Catalysed by precorrin-2 dehydrogenase: ABAZ39_06015.
Step 3: Sirohydrochlorin <=> Cobalt-sirohydrochlorin. Reaction R05807. No gene is listed for this step.
Step 4: Cobalt-sirohydrochlorin <=> Cobalt-factor III. Cobalt-sirohydrochlorin + S-Adenosyl-L-methionine <=> Cobalt-factor III + S-Adenosyl-L-homocysteine (R05808, EC 2.1.1.151). Catalysed by precorrin-2/cobalt-factor-2 C20-methyltransferase: ABAZ39_19910.
Step 5: Cobalt-factor III <=> Cobalt-precorrin 4. S-Adenosyl-L-methionine + Cobalt-factor III + Reduced acceptor <=> S-Adenosyl-L-homocysteine + Cobalt-precorrin 4 + Acceptor (R11580, EC 2.1.1.272). Catalysed by precorrin-3B C17-methyltransferase / cobalt-factor III methyltransferase: ABAZ39_19915.
Step 6: Cobalt-precorrin 4 <=> Cobalt-precorrin 5A. Cobalt-precorrin 4 + S-Adenosyl-L-methionine <=> Cobalt-precorrin 5A + S-Adenosyl-L-homocysteine (R05810, EC 2.1.1.271). Catalysed by precorrin-4/cobalt-precorrin-4 C11-methyltransferase: ABAZ39_19935.
Step 7: Cobalt-precorrin 5A <=> Cobalt-precorrin 5B. Cobalt-precorrin 5A + H2O <=> Cobalt-precorrin 5B + Acetaldehyde (R07772, EC 3.7.1.12). Catalysed by cobalt-precorrin 5A hydrolase: ABAZ39_19930.
Step 8: Cobalt-precorrin 5B <=> Cobalt-precorrin 6. Cobalt-precorrin 5B + S-Adenosyl-L-methionine <=> Cobalt-precorrin 6 + S-Adenosyl-L-homocysteine (R07773, EC 2.1.1.195). Catalysed by cobalt-precorrin-5B (C1)-methyltransferase: ABAZ39_19940.
Step 9: Cobalt-precorrin 6 <=> Cobalt-dihydro-precorrin 6. Cobalt-precorrin 6 + NADH + H+ <=> Cobalt-dihydro-precorrin 6 + NAD+ (R05812, EC 1.3.1.106). Catalysed by precorrin-6A/cobalt-precorrin-6A reductase: ABAZ39_19920.
Step 10: Cobalt-dihydro-precorrin 6 <=> Cobalt-precorrin 7. Cobalt-dihydro-precorrin 6 + S-Adenosyl-L-methionine <=> Cobalt-precorrin 7 + S-Adenosyl-L-homocysteine + CO2 (R07774, EC 2.1.1.196). Catalysed by precorrin-6B C5,15-methyltransferase / cobalt-precorrin-6B C5,C15-methyltransferase: ABAZ39_19925.
Step 11: Cobalt-precorrin 7 <=> Cobalt-precorrin 8. Cobalt-precorrin 7 + S-Adenosyl-L-methionine <=> Cobalt-precorrin 8 + S-Adenosyl-L-homocysteine (R07775, EC 2.1.1.289). Catalysed by precorrin-6B C5,15-methyltransferase / cobalt-precorrin-6B C5,C15-methyltransferase: ABAZ39_19925.
Step 12: Cobalt-precorrin 8 <=> Cobyrinate (R05814, EC 5.4.99.60). Catalysed by precorrin-8X/cobalt-precorrin-8 methylmutase: cobH (ABAZ39_19905).
Step 13: Cobyrinate <=> Cob(II)yrinate a,c diamide. Cobyrinate + 2 L-Glutamine + 2 ATP + 2 H2O <=> Cob(II)yrinate a,c diamide + 2 L-Glutamate + 2 ADP + 2 Orthophosphate (R05815, EC 6.3.5.11). Catalysed by cobyrinic acid a,c-diamide synthase: ABAZ39_19950.

Reaction sequence 65 (genes listed for only part of it)
Step 1: GTP <=> Formamidopyrimidine nucleoside triphosphate. Reaction R00428 (ABAZ39_00790, ABAZ39_13175), as in step 1 of reaction sequence 12.
Step 2: Formamidopyrimidine nucleoside triphosphate <=> 2,5-Diaminopyrimidine nucleoside triphosphate. Reaction R05046 (ABAZ39_00790, ABAZ39_13175), as in step 2 of reaction sequence 12.
Step 3: 2,5-Diaminopyrimidine nucleoside triphosphate <=> 2,5-Diamino-6-(5'-triphosphoryl-3',4'-trihydroxy-2'-oxopentyl)-amino-4-oxopyrimidine. Reaction R05048 (ABAZ39_00790, ABAZ39_13175), as in step 3 of reaction sequence 12.
Step 4: 2,5-Diamino-6-(5'-triphosphoryl-3',4'-trihydroxy-2'-oxopentyl)-amino-4-oxopyrimidine <=> 7,8-Dihydroneopterin 3'-triphosphate. Reaction R04639 (ABAZ39_00790, ABAZ39_13175), as in step 4 of reaction sequence 12.
Step 5: 7,8-Dihydroneopterin 3'-triphosphate <=> Dihydroneopterin phosphate. Reaction R04638. No gene is listed for this step.
Step 6: Dihydroneopterin phosphate <=> 7,8-Dihydroneopterin. Reaction R04621. No gene is listed for this step.
Step 7: 7,8-Dihydroneopterin <=> 6-(Hydroxymethyl)-7,8-dihydropterin. 7,8-Dihydroneopterin <=> Glycolaldehyde + 6-(Hydroxymethyl)-7,8-dihydropterin (R03504, EC 4.1.2.25). Catalysed by 7,8-dihydroneopterin aldolase/epimerase/oxygenase: ABAZ39_16190, ABAZ39_17030, ABAZ39_22140, ABAZ39_25375.
Step 8: 6-(Hydroxymethyl)-7,8-dihydropterin <=> 6-Hydroxymethyl-7,8-dihydropterin diphosphate. ATP + 6-(Hydroxymethyl)-7,8-dihydropterin <=> AMP + 6-Hydroxymethyl-7,8-dihydropterin diphosphate (R03503, EC 2.7.6.3). Catalysed by 2-amino-4-hydroxy-6-hydroxymethyldihydropteridine diphosphokinase: ABAZ39_00775, ABAZ39_17035.
Step 9: From the product of step 7: 6-(Hydroxymethyl)-7,8-dihydropterin <=> Dihydropteroate. 6-(Hydroxymethyl)-7,8-dihydropterin + 4-Aminobenzoate <=> Dihydropteroate + H2O (R03066, EC 2.5.1.15). Catalysed by dihydropteroate synthase: ABAZ39_08525.
Step 10: From the product of step 8: 6-Hydroxymethyl-7,8-dihydropterin diphosphate <=> Dihydropteroate. 6-Hydroxymethyl-7,8-dihydropterin diphosphate + 4-Aminobenzoate <=> Diphosphate + Dihydropteroate (R03067, EC 2.5.1.15). Catalysed by dihydropteroate synthase: ABAZ39_08525.
Step 11: Dihydropteroate <=> Dihydrofolate. ATP + Dihydropteroate + L-Glutamate <=> ADP + Orthophosphate + Dihydrofolate (R02237, EC 6.3.2.12, 6.3.2.17). Catalysed by dihydrofolate synthase / folylpolyglutamate synthase: ABAZ39_00755.
Step 12: Dihydrofolate <=> Tetrahydrofolate. Tetrahydrofolate + NAD+ <=> Dihydrofolate + NADH + H+ (R00936, EC 1.5.1.3). Catalysed by dihydrofolate reductase: ABAZ39_13680; dihydromonapterin reductase / dihydrofolate reductase: ABAZ39_00770. Alternatively: Tetrahydrofolate + NADP+ <=> Dihydrofolate + NADPH + H+ (R00939, EC 1.5.1.3). Catalysed by dihydrofolate reductase: ABAZ39_13680; dihydromonapterin reductase / dihydrofolate reductase: ABAZ39_00770.

Reaction sequence 66 (genes listed for only part of it)
Step 1: L-Glutamate <=> L-Glutamyl-tRNA(Glu). tRNA(Glu) + L-Glutamate + ATP <=> L-Glutamyl-tRNA(Glu) + Diphosphate + AMP (R05578, EC 6.1.1.17). Catalysed by glutamyl-tRNA synthetase: ABAZ39_08135, ABAZ39_11300.
Step 2: L-Glutamyl-tRNA(Glu) <=> (S)-4-Amino-5-oxopentanoate. L-Glutamyl-tRNA(Glu) + NADPH + H+ <=> (S)-4-Amino-5-oxopentanoate + tRNA(Glu) + NADP+ (R04109, EC 1.2.1.70). Catalysed by glutamyl-tRNA reductase: ABAZ39_15480.
Step 3: (S)-4-Amino-5-oxopentanoate <=> 5-Aminolevulinate. Reaction R02272. No gene is listed for this step.
Step 4: 5-Aminolevulinate <=> Porphobilinogen. 2 5-Aminolevulinate <=> Porphobilinogen + 2 H2O (R00036, EC 4.2.1.24). Catalysed by porphobilinogen synthase: ABAZ39_06350.
Step 5: Porphobilinogen <=> Hydroxymethylbilane. 4 Porphobilinogen + H2O <=> Hydroxymethylbilane + 4 Ammonia (R00084, EC 2.5.1.61). Catalysed by hydroxymethylbilane synthase: ABAZ39_12840.
Step 6: Hydroxymethylbilane <=> Uroporphyrinogen III. Hydroxymethylbilane <=> Uroporphyrinogen III + H2O (R03165, EC 4.2.1.75). Catalysed by uroporphyrinogen-III synthase: ABAZ39_12845.
Step 7: Uroporphyrinogen III <=> Coproporphyrinogen III. Uroporphyrinogen III <=> Coproporphyrinogen III + 4 CO2 (R03197, EC 4.1.1.37). Catalysed by uroporphyrinogen decarboxylase: ABAZ39_14125.
Step 8: Coproporphyrinogen III <=> Protoporphyrinogen IX. Coproporphyrinogen III + Oxygen <=> Protoporphyrinogen IX + 2 CO2 + 2 H2O (R03220, EC 1.3.3.3). Catalysed by coproporphyrinogen III oxidase: ABAZ39_18730. Alternatively: Coproporphyrinogen III + 2 S-Adenosyl-L-methionine <=> Protoporphyrinogen IX + 2 CO2 + 2 L-Methionine + 2 5'-Deoxyadenosine (R06895, EC 1.3.98.3). Catalysed by oxygen-independent coproporphyrinogen III oxidase: ABAZ39_01810.
Step 9: Protoporphyrinogen IX <=> Protoporphyrin. Protoporphyrinogen IX + 3 Acceptor <=> Protoporphyrin + 3 Reduced acceptor (R12605, EC 1.3.99.-). Catalysed by protoporphyrinogen IX oxidase: ABAZ39_14130.
Step 10: Protoporphyrin <=> Heme. Protoporphyrin + Fe2+ <=> Heme + 2 H+ (R00310, EC 4.98.1.1). Catalysed by protoporphyrin/coproporphyrin ferrochelatase: hemH (ABAZ39_19345).

Reaction sequence 67 (genes listed for only part of it)
Step 1: Uroporphyrinogen III <=> Precorrin 2. Reaction R03194 (ABAZ39_06010, ABAZ39_15840, ABAZ39_19945), as in step 1 of reaction sequence 64.
Step 2: Precorrin 2 <=> Precorrin 3A. S-Adenosyl-L-methionine + Precorrin 2 <=> S-Adenosyl-L-homocysteine + Precorrin 3A + H+ (R03948, EC 2.1.1.130). Catalysed by precorrin-2/cobalt-factor-2 C20-methyltransferase: ABAZ39_19910.
Step 3: Precorrin 3A <=> Precorrin 3B. Precorrin 3A + Oxygen + NADH + H+ <=> Precorrin 3B + NAD+ + H2O (R05217, EC 1.14.13.83). Catalysed by precorrin-3B synthase: ABAZ39_19900.
Step 4: Precorrin 3B <=> Precorrin 4. S-Adenosyl-L-methionine + Precorrin 3B <=> S-Adenosyl-L-homocysteine + Precorrin 4 (R05180, EC 2.1.1.131). Catalysed by precorrin-3B C17-methyltransferase / cobalt-factor III methyltransferase: ABAZ39_19915.
Step 5: Precorrin 4 <=> Precorrin 5. S-Adenosyl-L-methionine + Precorrin 4 <=> S-Adenosyl-L-homocysteine + Precorrin 5 (R05181, EC 2.1.1.133). Catalysed by precorrin-4/cobalt-precorrin-4 C11-methyltransferase: ABAZ39_19935.
Step 6: Precorrin 5 <=> Precorrin 6X. Reaction R05219. No gene is listed for this step.
Step 7: Precorrin 6X <=> Precorrin 6Y. Precorrin 6Y + NADP+ <=> Precorrin 6X + NADPH + H+ (R05150, EC 1.3.1.54). Catalysed by precorrin-6A/cobalt-precorrin-6A reductase: ABAZ39_19920.
Step 8: Precorrin 6Y <=> Precorrin 8X. 2 S-Adenosyl-L-methionine + Precorrin 6Y <=> 2 S-Adenosyl-L-homocysteine + Precorrin 8X + CO2 (R05149, EC 2.1.1.132). Catalysed by precorrin-6B C5,15-methyltransferase / cobalt-precorrin-6B C5,C15-methyltransferase: ABAZ39_19925.
Step 9: Precorrin 8X <=> Hydrogenobyrinate (R05177, EC 5.4.99.61). Catalysed by precorrin-8X/cobalt-precorrin-8 methylmutase: cobH.
Step 10: Hydrogenobyrinate <=> Hydrogenobyrinate a,c diamide. Hydrogenobyrinate + 2 L-Glutamine + 2 ATP + 2 H2O <=> Hydrogenobyrinate a,c diamide + 2 Orthophosphate + 2 L-Glutamate + 2 ADP (R05224, EC 6.3.5.9). Catalysed by cobyrinic acid a,c-diamide synthase: ABAZ39_19950.
Step 11: Hydrogenobyrinate a,c diamide <=> Cob(II)yrinate a,c diamide. Hydrogenobyrinate a,c diamide + Cobalt ion + ATP + H2O <=> Cob(II)yrinate a,c diamide + Orthophosphate + ADP + H+ (R05227, EC 6.6.1.2). Catalysed by cobaltochelatase CobN: ABAZ39_19895; cobaltochelatase CobS: ABAZ39_01295; cobaltochelatase CobT: ABAZ39_01280.

Reaction sequence 68 (genes listed for only part of it)
Step 1: UDP-N-acetyl-alpha-D-glucosamine <=> UDP-3-O-(3-hydroxytetradecanoyl)-N-acetylglucosamine. (3R)-3-Hydroxytetradecanoyl-[acyl-carrier protein] + UDP-N-acetyl-alpha-D-glucosamine <=> Acyl-carrier protein + UDP-3-O-(3-hydroxytetradecanoyl)-N-acetylglucosamine (R04567, EC 2.3.1.129). Catalysed by UDP-N-acetylglucosamine acyltransferase: ABAZ39_08180.
Step 2: UDP-3-O-(3-hydroxytetradecanoyl)-N-acetylglucosamine <=> UDP-3-O-(3-hydroxytetradecanoyl)-D-glucosamine. UDP-3-O-(3-hydroxytetradecanoyl)-N-acetylglucosamine + H2O <=> UDP-3-O-(3-hydroxytetradecanoyl)-D-glucosamine + Acetate (R04587, EC 3.5.1.108). Catalysed by UDP-3-O-[3-hydroxymyristoyl] N-acetylglucosamine deacetylase: ABAZ39_02760.
Step 3: UDP-3-O-(3-hydroxytetradecanoyl)-D-glucosamine <=> UDP-2,3-bis(3-hydroxytetradecanoyl)glucosamine. UDP-3-O-(3-hydroxytetradecanoyl)-D-glucosamine + (3R)-3-Hydroxytetradecanoyl-[acyl-carrier protein] <=> UDP-2,3-bis(3-hydroxytetradecanoyl)glucosamine + Acyl-carrier protein (R04550, EC 2.3.1.191). Catalysed by UDP-3-O-[3-hydroxymyristoyl] glucosamine N-acyltransferase: ABAZ39_01535.
Step 4: UDP-2,3-bis(3-hydroxytetradecanoyl)glucosamine <=> Lipid X. UDP-2,3-bis(3-hydroxytetradecanoyl)glucosamine + H2O <=> UMP + Lipid X (R04549, EC 3.6.1.54). Catalysed by UDP-2,3-diacylglucosamine hydrolase: ABAZ39_08175.
Step 5: UDP-2,3-bis(3-hydroxytetradecanoyl)glucosamine + Lipid X <=> Lipid A disaccharide. UDP-2,3-bis(3-hydroxytetradecanoyl)glucosamine + Lipid X <=> UDP + Lipid A disaccharide (R04606, EC 2.4.1.182). Catalysed by lipid-A-disaccharide synthase: ABAZ39_08170.
Step 6: Lipid A disaccharide <=> 2,3,2'3'-Tetrakis(3-hydroxytetradecanoyl)-D-glucosaminyl-1,6-beta-D-glucosamine 1,4'-bisphosphate. ATP + Lipid A disaccharide <=> ADP + 2,3,2'3'-Tetrakis(3-hydroxytetradecanoyl)-D-glucosaminyl-1,6-beta-D-glucosamine 1,4'-bisphosphate (R04657, EC 2.7.1.130). Catalysed by tetraacyldisaccharide 4'-kinase: ABAZ39_03170.
Step 7: 2,3,2'3'-Tetrakis(3-hydroxytetradecanoyl)-D-glucosaminyl-1,6-beta-D-glucosamine 1,4'-bisphosphate <=> 3-Deoxy-D-manno-octulosonyl-lipid IV(A). 2,3,2'3'-Tetrakis(3-hydroxytetradecanoyl)-D-glucosaminyl-1,6-beta-D-glucosamine 1,4'-bisphosphate + CMP-3-deoxy-D-manno-octulosonate <=> 3-Deoxy-D-manno-octulosonyl-lipid IV(A) + CMP (R04658, EC 2.4.99.12). Catalysed by 3-deoxy-D-manno-octulosonic-acid transferase: ABAZ39_03175.
Step 8: 3-Deoxy-D-manno-octulosonyl-lipid IV(A) <=> KDO2-lipid IVA. 3-Deoxy-D-manno-octulosonyl-lipid IV(A) + CMP-3-deoxy-D-manno-octulosonate <=> KDO2-lipid IVA + CMP (R05074, EC 2.4.99.13). Catalysed by 3-deoxy-D-manno-octulosonic-acid transferase: ABAZ39_03175.
Step 9: KDO2-lipid IVA <=> Lauroyl-KDO2-lipid IV(A). Dodecanoyl-[acyl-carrier protein] + KDO2-lipid IVA <=> Lauroyl-KDO2-lipid IV(A) + Acyl-carrier protein (R05146, EC 2.3.1.241). Catalysed by Kdo2-lipid IVA lauroyltransferase/acyltransferase: ABAZ39_03165.
Step 10: Lauroyl-KDO2-lipid IV(A) <=> KDO2-lipid A. Reaction R05075. No gene is listed for this step.

Reaction sequence 69 (genes listed for only part of it)
Step 1: beta-D-Glucose 6-phosphate <=> D-Glucono-1,5-lactone 6-phosphate. Reaction R02736 or R10907. No gene is listed for this step.
Step 2: D-Glucono-1,5-lactone 6-phosphate <=> 6-Phospho-D-gluconate. Reaction R02035. No gene is listed for this step.
Step 3: 6-Phospho-D-gluconate <=> D-Ribulose 5-phosphate. 6-Phospho-D-gluconate + NADP+ <=> D-Ribulose 5-phosphate + CO2 + NADPH + H+ (R01528, EC 1.1.1.44). Catalysed by 6-phosphogluconate dehydrogenase: ABAZ39_19295. Alternatively: 6-Phospho-D-gluconate + NAD+ <=> D-Ribulose 5-phosphate + CO2 + NADH + H+ (R10221, EC 1.1.1.343). Catalysed by 6-phosphogluconate dehydrogenase: ABAZ39_19295.
Step 4: D-Ribulose 5-phosphate <=> D-Xylulose 5-phosphate. Reaction R01529 (ABAZ39_08805), as in step 4 of reaction sequence 29.

This pathway is Metabolic pathways - Azospirillum brasilense Az39.
KEGG pathway abq01100
